Porphyrin and chlorophyll metabolism in an organism or community that the file does not name
Subsystem of bin48.mdl (vicru93/Community-scale-metabolic-modelling-in-AD), a genome-scale metabolic model of an organism or community that the file does not name. It holds 18 reactions and 8 genes.
The model file names no subsystems; reactions are grouped by the subsystem or pathway that their identifiers have in BiGG, VMH, KEGG or MetaCyc, so a group may be only a fragment of its pathway.

1. 5-aminolevulinate hydro-lyase (adding 5-aminolevulinate and cyclizing; porphobilinogen-forming), EC 4.2.1.24
   2 5-Aminolevulinate -> 2 H2O + H+ + Porphobilinogen  (cytosol)
   Genes: bin48.fa_assembly.RAST.CDS.958_mRNA and bin48.fa_assembly.RAST.CDS.958

2. porphobilinogen:(4-[2-carboxyethyl]-3-[carboxymethyl]pyrrol-2-yl)methyltransferase (hydrolysing), EC 4.3.1.8, 2.5.1.61
   H2O + 4 Porphobilinogen -> 4 NH3 + Hydroxymethylbilane  (cytosol)
   Genes: bin48.fa_assembly.RAST.CDS.1024_mRNA and bin48.fa_assembly.RAST.CDS.1024

3. Hydroxymethylbilane hydro-lyase(cyclizing), EC 4.2.1.75
   Hydroxymethylbilane -> UroporphyrinogenIII + H2O  (cytosol)

4. S-Adenosyl-L-methionine:uroporphyrin-III C-methyltransferase, EC 2.1.1.107
   2 S-Adenosyl-L-methionine + UroporphyrinogenIII -> 2 S-Adenosyl-homocysteine + H+ + Precorrin 2  (cytosol)

5. S-Adenosyl-L-methionine:uroporphyrin-III C-methyltransferase, EC 1.3.1.76
   Precorrin 2 + NAD -> Sirohydrochlorin + NADH + 2 H+  (cytosol)

6. S-Adenosyl-L-methionine:uroporphyrin-III C-methyltransferase, EC 4.99.1.4
   Sirohydrochlorin + Fe2+ -> 2 H+ + Siroheme  (cytosol)

7. Uroporphyrinogen-III carboxy-lyase, EC 4.1.1.37
   4 H+ + UroporphyrinogenIII -> 4 CO2 + CoproporphyrinogenIII  (cytosol)

8. coproporphyrinogen-III:S-adenosyl-L-methionine oxidoreductase(decarboxylating), EC 1.3.98.3, 1.3.99.22
   CoproporphyrinogenIII + 2 S-Adenosyl-L-methionine -> 2 CO2 + 2 L-Methionine + ProtoporphyrinogenIX + 2 5'-Deoxyadenosine  (cytosol)

9. Protoporphyrinogen-IX:oxygen oxidoreductase, EC 1.3.3.4
   3 O2 + 2 ProtoporphyrinogenIX -> 6 H2O + 2 Protoporphyrin  (cytosol)
   Genes: bin48.fa_assembly.RAST.CDS.386 and bin48.fa_assembly.RAST.CDS.386_mRNA

10. protoporphyrinogen oxidase, EC 1.3.3.4
   3 O2 + ProtoporphyrinogenIX <-> 3 H2O2 + Protoporphyrin  (cytosol)
   Genes: bin48.fa_assembly.RAST.CDS.386 and bin48.fa_assembly.RAST.CDS.386_mRNA

11. protoheme ferro-lyase (protoporphyrin-forming), EC 4.99.1.1
   Protoporphyrin + Fe2+ -> Heme + 2 H+  (cytosol)

12. (S)-4-Amino-5-oxopentanoate 4,5-aminomutase, EC 5.4.3.8
   5-Aminolevulinate <-> L-Glutamate1-semialdehyde  (cytosol)
   Genes: bin48.fa_assembly.RAST.CDS.959_mRNA and bin48.fa_assembly.RAST.CDS.959

13. ATP:cobinamide Cobeta-adenosyltransferase, EC 2.5.1.17
   ATP + H+ + Cobinamide -> Triphosphate + Adenosyl cobinamide  (cytosol)

14. Adenosyl cobinamide kinase, EC 2.7.1.156
   Adenosyl cobinamide + ATP -> Adenosyl cobinamide phosphate + ADP + H+  (cytosol)

15. Adenosyl cobinamide phosphate guanyltransferase, EC 2.7.7.62
   GTP + Adenosyl cobinamide phosphate -> Adenosylcobinamide-GDP + PPi + H+  (cytosol)

16. Adenosylcobalamin 5'-phosphate synthase, EC 2.7.8.26
   alpha-Ribazole + Adenosylcobinamide-GDP -> H+ + GMP + Calomide  (cytosol)

17. Nicotinate-nucleotide:dimethylbenzimidazole phospho-D-ribosyltransferase, EC 2.4.2.21
   Nicotinate ribonucleotide + Dimethylbenzimidazole -> H+ + Niacin + alpha-Ribazole 5'-phosphate  (cytosol)

18. alpha-ribazole 5-phosphate phosphatase, EC 3.1.3.73
   alpha-Ribazole 5'-phosphate + H2O -> alpha-Ribazole + Phosphate  (cytosol)